AGORA2 Salmonella enterica subsp enterica serovar Enteritidis str CDC 2010K 1018: Heme synthesis
Organism: Salmonella enterica subsp enterica serovar Enteritidis str CDC 2010K 1018
9 reactions and 8 genes.

1. Ferrochelatase, Cytosol
   Fe2+ + Protoporphyrin => 2 H+ + Protoheme  (cytosol)
   Genes: SEEE1018_RS29810

2. Heme O synthase, EC 2.5.1.-
   Farnesyl diphosphate + H2O + Protoheme => Heme O + Diphosphate  (cytosol)
   Genes: SEEE1018_RS30050

3. glutamate-1-semialdehyde aminotransferase, EC 5.4.3.8
   L-Glutamate 1-semialdehyde <=> 5-Amino-4-oxopentanoate  (cytosol)
   Genes: SEEE1018_RS32230

4. Porphobilinogen Synthase, EC 4.2.1.24
   2 5-Amino-4-oxopentanoate => 2 H2O + H+ + Porphobilinogen  (cytosol)
   Genes: SEEE1018_RS30390

5. Hydroxymethylbilane Synthase, EC 2.5.1.61, 4.3.1.8
   H2O + 4 Porphobilinogen => Hydroxymethylbilane + 4 Ammonium  (cytosol)
   Genes: SEEE1018_RS42570

6. Uroporphyrinogen-Iii Synthase, EC 4.2.1.75
   Hydroxymethylbilane => H2O + Uroporphyrinogen III  (cytosol)
   Genes: SEEE1018_RS42575

7. Uroporphyrinogen Decarboxylase (Uroporphyrinogen Iii), EC 4.1.1.37
   4 H+ + Uroporphyrinogen III => 4 CO2 + Coproporphyrinogen III  (cytosol)
   Genes: SEEE1018_RS24595

8. Coproporphyrinogen Oxidase (O2 Required), EC 1.3.3.3
   Coproporphyrinogen III + 2 H+ + O2 => 2 CO2 + 2 H2O + Protoporphyrinogen IX  (cytosol)
   Genes: SEEE1018_RS39225

9. uroporphyrinogen decarboxylase (uroporphyrinogen I), EC 4.1.1.37
   UroporphyrinogenI + 4 H+ => 4 CO2 + Coproporphyrinogen I  (cytosol)
   Genes: SEEE1018_RS24595

Genes: SEEE1018_RS39225, SEEE1018_RS29810, SEEE1018_RS32230, SEEE1018_RS30050, SEEE1018_RS42570, SEEE1018_RS30390, SEEE1018_RS42575, SEEE1018_RS24595